1290427.3 (emmamglass/PATHGENN): Glutathione metabolism
Organism: Rickettsia prowazekii str. NMRC Madrid E
3 reactions and 2 genes.
The model file names no subsystems; reactions are grouped by the subsystem or pathway that their identifiers have in BiGG, VMH, KEGG or MetaCyc, so a group may be only a fragment of its pathway.
The model names genes by KEGG entries, such as rpr:RP265. These are probably homologs, not this organism's own genes.

reaction | equation | compartment | EC | gene rule | PMID
rxn33806_c: Isocitrate Dehydrogenase (Nadp+) | NADP + Isocitrate → NADPH + CO2 + 2-Oxoglutarate | cytosol | 1.1.1.42 | rpr:RP265 | -
rxn31689_c: Cytosol Aminopeptidase | R-S-Cysteinylglycine + H2O ⇌ R-S-Alanine + Glycine | cytosol | 3.4.11.1, 3.4.11.2, 3.4.11.23 | rpr:RP142 | -
rxn32991_c: L-cysteinylglycine dipeptidase | Cys-Gly + H2O ⇌ Glycine + L-Cysteine | cytosol | 3.4.11.1, 3.4.11.2, 3.4.11.23 | rpr:RP142 | -

Genes: rpr:RP265, rpr:RP142